Exchange and demand reactions in Acholeplasma hippikon
Subsystem of 264636.0 (lanl/friendlyNets), a genome-scale metabolic model of Acholeplasma hippikon. It holds 94 reactions.

Boundary reactions, extracellular space, both ways: H+; Fumarate; Succinate; L-methionine R-oxide; Pb; L-alanylglycine; ala-L-Thr-L; ala-L-glu-L; Salicin; Cd2+; GLUM; D-Fructose; Glycerol-3-phosphate; H2O; L-Glutamate; Na+; Ca2+; Cu2+; L-Leucine; D-Mannitol; Cys-Gly; Maltose; Gly-Met; Phosphate; L-Methionine; Zn2+; ala-L-asp-L; Sucrose; Melibiose; Dulcose; Gly-Phe; Spermidine; Acetate; Ferrichrome; D-Methionine; N-Acetyl-D-glucosamine; Gly-Cys; Ursin; Putrescine; Gly-Gln; Sorbitol; D-Mannose; Formate; Gly-Tyr; L-Methionine S-oxide; Hg2+; Ala-Leu; D-Malate; gly-asp-L; D-Glucose; TRHL; gly-pro-L; Gly-Leu; L-Isoleucine; BIOT; gly-glu-L; Ala-Gln; Uracil; met-L-ala-L; L-Valine; gly-asn-L; Ala-His; Mg; fe3; O2; CO2.
Boundary reactions, cytosol, leaves the system: Biomass; glycogen(n-1); S-Adenosyl-4-methylthio-2-oxobutanoate.
Boundary reactions, extracellular space, enters the system: L-Lysine; NADP; Thiamin; Mn2+; Deoxyadenosine; Folate; Guanosine; Riboflavin; L-Tryptophan; K+; Adenosine; GSH; meso-2,6-Diaminopimelate; Co2+; CoA; GTP; 8-Amino-7-oxononanoate; Heme; Cl-; Fe2+; L-Arginine; 1,2-Diacyl-sn-glycerol dioctadecanoyl; Ala-Ala.
Boundary reactions, extracellular space, leaves the system: 7-8-Diaminononanoate; 2-Oxobutyrate.